One subsystem of Achromobacter xylosoxidans GCA_001299175.1 (cristalzucsd/Achromobacter_xylosoxidans), a genome-scale metabolic model of Achromobacter xylosoxidans: 113 reactions and 66 genes.
The model file names no subsystems; reactions are grouped by the subsystem or pathway that their identifiers have in BiGG, VMH, KEGG or MetaCyc, so a group may be only a fragment of its pathway.

1. Phosphoglucosamine mutase, EC 5.4.2.10
   D-Glucosamine 1-phosphate ⇌ D-Glucosamine 6-phosphate  (cytoplasm)
   Genes: G_CUJ16049__46__1 [CUJ16049.1]

2. UTP-glucose-1-phosphate uridylyltransferase (irreversible), EC 2.7.7.9, 2.7.7.64
   H+ + UTP + D-Glucose 1-phosphate → Diphosphate + UDPglucose  (cytoplasm)
   Genes: G_CUJ45420__46__1 [CUJ45420.1]

3. UDPglucose 6-dehydrogenase, EC 1.1.1.22
   2 Nicotinamide adenine dinucleotide + UDPglucose + H2O → 3 H+ + 2 Nicotinamide adenine dinucleotide - reduced + UDP-D-glucuronate  (cytoplasm)
   Genes: G_CUI89583__46__1 [CUI89583.1] or G_CUI41528__46__1 [CUI41528.1]

4. Undecaprenyl-phosphate glucose phosphotransferase
   UDPglucose + Undecaprenyl phosphate ⇌ Undecaprenol-diphosphate-glucose + UMP  (cytoplasm)
   Genes: G_CUI77283__46__1 [CUI77283.1]

5. Glucosamine-1-phosphate N-acetyltransferase, EC 2.3.1.4, 2.3.1.157
   D-Glucosamine 1-phosphate + Acetyl-CoA → H+ + N-Acetyl-D-glucosamine 1-phosphate + Coenzyme A  (cytoplasm)
   Genes: G_CUI89619__46__1 [CUI89619.1]

6. UDP-N-acetylglucosamine diphosphorylase, EC 2.7.7.23
   H+ + N-Acetyl-D-glucosamine 1-phosphate + UTP → Diphosphate + UDP-N-acetyl-D-glucosamine  (cytoplasm)
   Genes: G_CUI89619__46__1 [CUI89619.1]

7. UDP-N-acetylglucosamine 1-carboxyvinyltransferase, EC 2.5.1.7
   Phosphoenolpyruvate + UDP-N-acetyl-D-glucosamine → Phosphate + UDP-N-acetyl-3-O-(1-carboxyvinyl)-D-glucosamine  (cytoplasm)
   Genes: G_CUI52529__46__1 [CUI52529.1] or G_CUI90394__46__1 [CUI90394.1]

8. UDP-N-acetylenolpyruvoylglucosamine reductase, EC 1.3.1.98
   H+ + UDP-N-acetyl-3-O-(1-carboxyvinyl)-D-glucosamine + Nicotinamide adenine dinucleotide phosphate - reduced → UDP-N-acetylmuramate + Nicotinamide adenine dinucleotide phosphate  (cytoplasm)
   Genes: G_CUJ40374__46__1 [CUJ40374.1]

9. UDP-N-acetylmuramoyl-L-alanine synthetase, EC 6.3.2.8
   UDP-N-acetylmuramate + ATP + L-Alanine → H+ + ADP + Phosphate + UDP-N-acetylmuramoyl-L-alanine  (cytoplasm)
   Genes: G_CUJ29566__46__1 [CUJ29566.1]

10. UDP-N-acetylmuramoyl-L-alanyl-D-glutamate synthetase, EC 6.3.2.9
   ATP + UDP-N-acetylmuramoyl-L-alanine + D-Glutamate → H+ + ADP + Phosphate + UDP-N-acetylmuramoyl-L-alanyl-D-glutamate  (cytoplasm)
   Genes: G_CUJ29618__46__1 [CUJ29618.1]

11. UDP-N-acetylmuramoyl-L-alanyl-D-glutamyl-meso-2,6-diaminopimelate synthetase, EC 6.3.2.13
   ATP + Meso-2,6-Diaminoheptanedioate + UDP-N-acetylmuramoyl-L-alanyl-D-glutamate → H+ + ADP + Phosphate + UDP-N-acetylmuramoyl-L-alanyl-D-gamma-glutamyl-meso-2,6-diaminopimelate  (cytoplasm)
   Genes: G_CUJ29646__46__1 [CUJ29646.1]

12. UDP-N-acetylmuramoyl-L-alanyl-D-glutamyl-meso-2,6-diaminopimeloyl-D-alanyl-D-alanine synthetase, EC 6.3.2.10
   ATP + UDP-N-acetylmuramoyl-L-alanyl-D-gamma-glutamyl-meso-2,6-diaminopimelate + D-Alanyl-D-alanine → H+ + ADP + Phosphate + UDP-N-acetylmuramoyl-L-alanyl-D-glutamyl-meso-2,6-diaminopimeloyl-D-alanyl-D-alanine  (cytoplasm)
   Genes: G_CUJ29646__46__1 [CUJ29646.1]

13. Phospho-N-acetylmuramoyl-pentapeptide-transferase (meso-2,6-diaminopimelate), EC 2.7.8.13
   UDP-N-acetylmuramoyl-L-alanyl-D-glutamyl-meso-2,6-diaminopimeloyl-D-alanyl-D-alanine + Undecaprenyl phosphate → UMP + Undecaprenyl-diphospho-N-acetylmuramoyl-L-alanyl-D-glutamyl-meso-2,6-diaminopimeloyl-D-alanyl-D-alanine  (cytoplasm)
   Genes: G_CUJ29632__46__1 [CUJ29632.1]

14. UDP-N-acetylglucosamine-N-acetylmuramyl-(pentapeptide)pyrophosphoryl-undecaprenol N-acetylglucosamine transferase, EC 2.4.1.227
   Undecaprenyl-diphospho-N-acetylmuramoyl-L-alanyl-D-glutamyl-meso-2,6-diaminopimeloyl-D-alanyl-D-alanine + UDP-N-acetyl-D-glucosamine → H+ + Undecaprenyl-diphospho-N-acetylmuramoyl-(N-acetylglucosamine)-L-ala-D-glu-meso-2,6-diaminopimeloyl-D-ala-D-ala + UDP  (cytoplasm)
   Genes: G_CUJ29580__46__1 [CUJ29580.1]

15. UDP-N-acetylglucosamine 2-epimerase, EC 5.1.3.14
   UDP-N-acetyl-D-glucosamine ⇌ UDP-N-acetyl-D-mannosamine  (cytoplasm)
   Genes: G_CUI66370__46__1 [CUI66370.1]

16. UDP-N-acetyl-D-mannosamine oxidoreductase, EC 1.1.1.336
   2 Nicotinamide adenine dinucleotide + UDP-N-acetyl-D-mannosamine + H2O → 3 H+ + UDP-N-acetyl-D-mannosaminouronate + 2 Nicotinamide adenine dinucleotide - reduced  (cytoplasm)
   Genes: G_CUI85416__46__1 [CUI85416.1]

17. UDP-N-acetylglucosamine:undecaprenylphosphate N-acetylglucosamine -1-phosphate transferase
   UDP-N-acetyl-D-glucosamine + Undecaprenyl phosphate → UMP + Undecaprenyl diphospho N-acetyl-glucosamine  (cytoplasm)
   Genes: G_CUI85432__46__1 [CUI85432.1]

18. Mannose-1-phosphate guanylyltransferase (GDP), EC 2.7.7.22
   H+ + D-Mannose 1-phosphate + GDP → Phosphate + GDP-D-mannose  (cytoplasm)
   Genes: G_CUI77311__46__1 [CUI77311.1]

19. GDP-D-mannose dehydratase, EC 4.2.1.47
   GDP-D-mannose → H2O + GDP-4-dehydro-6-deoxy-D-mannose  (cytoplasm)
   Genes: G_CUI77338__46__1 [CUI77338.1]

20. GDP-4-dehydro-6-deoxy-D-mannose epimerase, EC 5
   GDP-4-dehydro-6-deoxy-D-mannose → GDP-4-oxo-L-fucose  (cytoplasm)
   Genes: G_CUI77353__46__1 [CUI77353.1]

21. GDP-4-oxo-L-fucose reductase, EC 1.1.1.271
   H+ + GDP-4-oxo-L-fucose + Nicotinamide adenine dinucleotide phosphate - reduced → Nicotinamide adenine dinucleotide phosphate + GDP-L-fucose  (cytoplasm)
   Genes: G_CUI77353__46__1 [CUI77353.1]

22. GDP-mannose mannosyl hydrolase
   GDP-D-mannose + H2O → H+ + GDP + D-Mannose  (cytoplasm)
   Genes: G_CUI77298__46__1 [CUI77298.1]

23. Myo-inositol 1-phosphatase, EC 3.1.3.25
   1D-myo-Inositol 1-phosphate + H2O → Phosphate + Myo-Inositol  (cytoplasm)
   Genes: G_CUJ29217__46__1 [CUJ29217.1] or G_CUJ44215__46__1 [CUJ44215.1]

24. Fatty-acid-CoA ligase (hexadecanoate transport via vectoral Co-A coupling)
   Hexadecanoate (n-C16:0) [periplasm] + H+ [periplasm] + ATP [cytoplasm] + Coenzyme A [cytoplasm] → H+ [cytoplasm] + Diphosphate [cytoplasm] + Palmitoyl-CoA (n-C16:0CoA) [cytoplasm] + AMP [cytoplasm]
   Genes: G_CUJ29229__46__1 [CUJ29229.1] or G_CUJ35523__46__1 [CUJ35523.1] or G_CUJ34210__46__1 [CUJ34210.1] or G_CUJ26558__46__1 [CUJ26558.1] or G_CUJ26794__46__1 [CUJ26794.1] or G_CUI36419__46__1 [CUI36419.1] or G_CUI37943__46__1 [CUI37943.1] or G_CUI49467__46__1 [CUI49467.1] or G_CUI54278__46__1 [CUI54278.1] or G_CUI72381__46__1 [CUI72381.1] or G_CUI76631__46__1 [CUI76631.1] or G_CUI77698__46__1 [CUI77698.1] or G_CUJ36646__46__1 [CUJ36646.1] or G_CUJ36646__46__1 [CUJ36646.1] or G_CUJ16767__46__1 [CUJ16767.1] or G_CUJ23319__46__1 [CUJ23319.1] or G_CUJ07265__46__1 [CUJ07265.1]

25. Fatty-acid-CoA thioesterase (hexadecanoate), EC 3.1.2.22, 3.1.2.2
   Palmitoyl-CoA (n-C16:0CoA) + H2O → H+ + Hexadecanoate (n-C16:0) + Coenzyme A  (cytoplasm)
   Genes: G_CUJ02535__46__1 [CUJ02535.1]

26. Acyl-[acyl-carrier-protein] synthetase  (n-C16:0), EC 6.2.1.20
   ATP + Hexadecanoate (n-C16:0) + Acyl carrier protein → Diphosphate + AMP + Palmitoyl-ACP (n-C16:0ACP)  (cytoplasm)
   Genes: G_CUI63777__46__1 [CUI63777.1]

27. 3-oxoacyl-[acyl-carrier-protein] synthase (n-C18:0), EC 2.3.1.41
   H+ + Malonyl-[acyl-carrier protein] + Palmitoyl-ACP (n-C16:0ACP) → 3-Oxooctadecanoyl-[acyl-carrier protein] + CO2 + Acyl carrier protein  (cytoplasm)
   Genes: G_CUJ42858__46__1 [CUJ42858.1] or G_CUJ42922__46__1 [CUJ42922.1] or G_CUJ09716__46__1 [CUJ09716.1]

28. 3-oxoacyl-[acyl-carrier-protein] reductase (n-C18:0), EC 1.1.1.100
   H+ + Nicotinamide adenine dinucleotide phosphate - reduced + 3-Oxooctadecanoyl-[acyl-carrier protein] ⇌ (R)-3-Hydroxyoctadecanoyl-[acyl-carrier protein] + Nicotinamide adenine dinucleotide phosphate  (cytoplasm)
   Genes: G_CUI63758__46__1 [CUI63758.1] or G_CUJ42868__46__1 [CUJ42868.1]

29. 3-hydroxyacyl-[acyl-carrier-protein] dehydratase (n-C18:0), EC 4.2.1.61, 4.2.1.-, 2.3.1.-
   (R)-3-Hydroxyoctadecanoyl-[acyl-carrier protein] → Trans-octadec-2-enoyl-[acyl-carrier protein] + H2O  (cytoplasm)
   Genes: G_CUI46012__46__1 [CUI46012.1]

30. Enoyl-[acyl-carrier-protein] reductase (NADH) (n-C18:0), EC 1.3.1.9
   H+ + Trans-octadec-2-enoyl-[acyl-carrier protein] + Nicotinamide adenine dinucleotide - reduced → Nicotinamide adenine dinucleotide + Octadecanoyl-ACP (n-C18:0ACP)  (cytoplasm)
   Genes: G_CUJ14188__46__1 [CUJ14188.1] or G_CUI42947__46__1 [CUI42947.1] or G_CUJ18410__46__1 [CUJ18410.1]

31. Enoyl-[acyl-carrier-protein] reductase (NADPH) (n-C18:0), EC 1.3.1.10
   H+ + Trans-octadec-2-enoyl-[acyl-carrier protein] + Nicotinamide adenine dinucleotide phosphate - reduced → Nicotinamide adenine dinucleotide phosphate + Octadecanoyl-ACP (n-C18:0ACP)  (cytoplasm)
   Genes: G_CUJ36140__46__1 [CUJ36140.1] or G_CUJ18429__46__1 [CUJ18429.1]

32. Acyl-[acyl-carrier-protein] synthetase (n-C14:0), EC 6.2.1.20
   ATP + Tetradecanoate (n-C14:0) + Acyl carrier protein → Diphosphate + AMP + Myristoyl-ACP (n-C14:0ACP)  (cytoplasm)
   Genes: G_CUI63777__46__1 [CUI63777.1]

33. 3-oxoacyl-[acyl-carrier-protein] synthase (n-C16:0), EC 2.3.1.86
   H+ + Malonyl-[acyl-carrier protein] + Myristoyl-ACP (n-C14:0ACP) → 3-Oxohexadecanoyl-[acyl-carrier protein] + CO2 + Acyl carrier protein  (cytoplasm)
   Genes: G_CUI63793__46__1 [CUI63793.1]

34. 3-oxoacyl-[acyl-carrier-protein] reductase (n-C16:0), EC 2.3.1.86, 2.3.1.-, 2.3.1.85, 1.1.1.100
   H+ + Nicotinamide adenine dinucleotide phosphate - reduced + 3-Oxohexadecanoyl-[acyl-carrier protein] ⇌ Nicotinamide adenine dinucleotide phosphate + R-3-hydroxypalmitoyl-[acyl-carrier protein]  (cytoplasm)
   Genes: G_CUI63758__46__1 [CUI63758.1]

35. 3-hydroxyacyl-[acyl-carrier-protein] dehydratase (n-C16:0), EC 2.3.1.85, 2.3.1.86, 4.2.1.61, 4.2.1.59, 2.3.1.-
   R-3-hydroxypalmitoyl-[acyl-carrier protein] → Trans-Hexadec-2-enoyl-[acyl-carrier protein] + H2O  (cytoplasm)
   Genes: G_CUJ42885__46__1 [CUJ42885.1] or G_CUI46012__46__1 [CUI46012.1]

36. Enoyl-[acyl-carrier-protein] reductase (NADPH) (n-C16:0), EC 1.3.1.10
   H+ + Trans-Hexadec-2-enoyl-[acyl-carrier protein] + Nicotinamide adenine dinucleotide phosphate - reduced → Nicotinamide adenine dinucleotide phosphate + Palmitoyl-ACP (n-C16:0ACP)  (cytoplasm)
   Genes: G_CUJ18410__46__1 [CUJ18410.1]

37. Enoyl-[acyl-carrier-protein] reductase (NADH) (n-C16:0), EC 1.3.1.9
   H+ + Trans-Hexadec-2-enoyl-[acyl-carrier protein] + Nicotinamide adenine dinucleotide - reduced → Nicotinamide adenine dinucleotide + Palmitoyl-ACP (n-C16:0ACP)  (cytoplasm)
   Genes: G_CUJ14188__46__1 [CUJ14188.1] or G_CUI42947__46__1 [CUI42947.1] or G_CUJ18410__46__1 [CUJ18410.1]

38. Acyl-[acyl-carrier-protein] synthetase  (n-C14:1), EC 6.2.1.20
   ATP + Tetradecenoate (n-C14:1) + Acyl carrier protein → Cis-tetradec-7-enoyl-[acyl-carrier protein] (n-C14:1) + Diphosphate + AMP  (cytoplasm)
   Genes: G_CUI63777__46__1 [CUI63777.1]

39. 3-oxoacyl-[acyl-carrier-protein] synthase (n-C16:1), EC 2.3.1.41
   H+ + Cis-tetradec-7-enoyl-[acyl-carrier protein] (n-C14:1) + Malonyl-[acyl-carrier protein] → 3-oxo-cis-palm-9-eoyl-[acyl-carrier protein] + CO2 + Acyl carrier protein  (cytoplasm)
   Genes: G_CUJ42858__46__1 [CUJ42858.1] or G_CUJ42922__46__1 [CUJ42922.1] or G_CUJ09716__46__1 [CUJ09716.1]

40. 3-oxoacyl-[acyl-carrier-protein] reductase (n-C16:1), EC 1.1.1.100
   H+ + 3-oxo-cis-palm-9-eoyl-[acyl-carrier protein] + Nicotinamide adenine dinucleotide phosphate - reduced → (R)-3-hydroxy-cis-palm-9-eoyl-[acyl-carrier protein] + Nicotinamide adenine dinucleotide phosphate  (cytoplasm)
   Genes: G_CUI63758__46__1 [CUI63758.1] or G_CUJ42868__46__1 [CUJ42868.1]

41. 3-hydroxyacyl-[acyl-carrier-protein] dehydratase (n-C16:1), EC 4.2.1.61
   (R)-3-hydroxy-cis-palm-9-eoyl-[acyl-carrier protein] → Trans-3-cis-9-palmitoleoyl-[acyl-carrier protein] + H2O  (cytoplasm)
   Genes: G_CUI46012__46__1 [CUI46012.1]

42. Enoyl-[acyl-carrier-protein] reductase (NADH) (n-C16:1), EC 1.3.1.9
   H+ + Trans-3-cis-9-palmitoleoyl-[acyl-carrier protein] + Nicotinamide adenine dinucleotide - reduced → Nicotinamide adenine dinucleotide + Cis-hexadec-9-enoyl-[acyl-carrier protein] (n-C16:1)  (cytoplasm)
   Genes: G_CUJ14188__46__1 [CUJ14188.1] or G_CUI42947__46__1 [CUI42947.1] or G_CUJ18410__46__1 [CUJ18410.1]

43. 3-oxoacyl-[acyl-carrier-protein] synthase (n-C18:1), EC 2.3.1.179
   H+ + Cis-hexadec-9-enoyl-[acyl-carrier protein] (n-C16:1) + Malonyl-[acyl-carrier protein] → 3-oxo-cis-vacc-11-enoyl-[acyl-carrier protein] + CO2 + Acyl carrier protein  (cytoplasm)
   Genes: G_CUI63793__46__1 [CUI63793.1]

44. 3-oxoacyl-[acyl-carrier-protein] reductase (n-C18:1), EC 1.1.1.100
   H+ + 3-oxo-cis-vacc-11-enoyl-[acyl-carrier protein] + Nicotinamide adenine dinucleotide phosphate - reduced → Nicotinamide adenine dinucleotide phosphate + (R)-3-hydroxy-cis-vacc-11-enoyl-[acyl-carrier protein]  (cytoplasm)
   Genes: G_CUI63758__46__1 [CUI63758.1] or G_CUJ42868__46__1 [CUJ42868.1]

45. 3-hydroxyacyl-[acyl-carrier-protein] dehydratase (n-C18:1), EC 4.2.1.61
   (R)-3-hydroxy-cis-vacc-11-enoyl-[acyl-carrier protein] → Trans-3-cis-11-vacceoyl-[acyl-carrier protein] + H2O  (cytoplasm)
   Genes: G_CUI46012__46__1 [CUI46012.1]

46. Enoyl-[acyl-carrier-protein] reductase (NADH) (n-C18:1), EC 1.3.1.9
   H+ + Trans-3-cis-11-vacceoyl-[acyl-carrier protein] + Nicotinamide adenine dinucleotide - reduced → Nicotinamide adenine dinucleotide + Cis-octadec-11-enoyl-[acyl-carrier protein] (n-C18:1)  (cytoplasm)
   Genes: G_CUJ14188__46__1 [CUJ14188.1] or G_CUI42947__46__1 [CUI42947.1] or G_CUJ18410__46__1 [CUJ18410.1]

47. Enoyl-[acyl-carrier-protein] reductase (NADPH) (n-C18:1), EC 1.3.1.10
   H+ + Trans-3-cis-11-vacceoyl-[acyl-carrier protein] + Nicotinamide adenine dinucleotide phosphate - reduced → Nicotinamide adenine dinucleotide phosphate + Cis-octadec-11-enoyl-[acyl-carrier protein] (n-C18:1)  (cytoplasm)
   Genes: G_CUJ18410__46__1 [CUJ18410.1]

48. Acyl-[acyl-carrier-protein] synthetase  (n-C16:1)
   Hexadecenoate (n-C16:1) + ATP + Acyl carrier protein → Cis-hexadec-9-enoyl-[acyl-carrier protein] (n-C16:1) + Diphosphate + AMP  (cytoplasm)
   Genes: G_CUI63777__46__1 [CUI63777.1]

49. Acyl-[acyl-carrier-protein] synthetase  (n-C18:1)
   Octadecenoate (n-C18:1) + ATP + Acyl carrier protein → Diphosphate + Cis-octadec-11-enoyl-[acyl-carrier protein] (n-C18:1) + AMP  (cytoplasm)
   Genes: G_CUI63777__46__1 [CUI63777.1]

50. Acyl-[acyl-carrier-protein] synthetase  (n-C10:0), EC 6.2.1.20
   Decanoate (n-C10:0) + ATP + Acyl carrier protein → Diphosphate + Decanoyl-ACP (n-C10:0ACP) + AMP  (cytoplasm)
   Genes: G_CUI67940__46__1 [CUI67940.1]

51. 3-oxoacyl-[acyl-carrier-protein] synthase (n-C12:0), EC 2.3.1.86
   H+ + Decanoyl-ACP (n-C10:0ACP) + Malonyl-[acyl-carrier protein] → 3-Oxododecanoyl-[acyl-carrier protein] + CO2 + Acyl carrier protein  (cytoplasm)
   Genes: G_CUI63793__46__1 [CUI63793.1]

52. 3-oxoacyl-[acyl-carrier-protein] reductase (n-C12:0), EC 2.3.1.86, 2.3.1.-, 2.3.1.85, 1.1.1.100
   H+ + Nicotinamide adenine dinucleotide phosphate - reduced + 3-Oxododecanoyl-[acyl-carrier protein] ⇌ Nicotinamide adenine dinucleotide phosphate + (R)-3-Hydroxydodecanoyl-[acyl-carrier protein]  (cytoplasm)
   Genes: G_CUI63758__46__1 [CUI63758.1]

53. 3-hydroxyacyl-[acyl-carrier-protein] dehydratase (n-C12:0), EC 2.3.1.85, 4.2.1.58, 4.2.1.60, 2.3.1.86, 4.2.1.61, 4.2.1.59, 2.3.1.-
   (R)-3-Hydroxydodecanoyl-[acyl-carrier protein] → H2O + Trans-Dodec-2-enoyl-[acyl-carrier protein]  (cytoplasm)
   Genes: G_CUI46012__46__1 [CUI46012.1]

54. Enoyl-[acyl-carrier-protein] reductase (NADPH) (n-C12:0), EC 2.3.1.86
   H+ + Trans-Dodec-2-enoyl-[acyl-carrier protein] + Nicotinamide adenine dinucleotide phosphate - reduced → Nicotinamide adenine dinucleotide phosphate + Dodecanoyl-ACP (n-C12:0ACP)  (cytoplasm)
   Genes: G_CUJ18410__46__1 [CUJ18410.1]

55. 3-oxoacyl-[acyl-carrier-protein] synthase (n-C14:0), EC 2.3.1.86
   H+ + Dodecanoyl-ACP (n-C12:0ACP) + Malonyl-[acyl-carrier protein] → 3-Oxotetradecanoyl-[acyl-carrier protein] + CO2 + Acyl carrier protein  (cytoplasm)
   Genes: G_CUI63793__46__1 [CUI63793.1]

56. 3-oxoacyl-[acyl-carrier-protein] reductase (n-C14:0), EC 2.3.1.86, 2.3.1.-, 2.3.1.85, 1.1.1.100
   H+ + Nicotinamide adenine dinucleotide phosphate - reduced + 3-Oxotetradecanoyl-[acyl-carrier protein] ⇌ Nicotinamide adenine dinucleotide phosphate + (R)-3-Hydroxytetradecanoyl-[acyl-carrier protein]  (cytoplasm)
   Genes: G_CUI63758__46__1 [CUI63758.1]

57. 3-hydroxyacyl-[acyl-carrier-protein] dehydratase (n-C14:0), EC 2.3.1.85, 2.3.1.86, 4.2.1.61, 4.2.1.59, 2.3.1.-
   (R)-3-Hydroxytetradecanoyl-[acyl-carrier protein] → H2O + Trans-Tetradec-2-enoyl-[acyl-carrier protein]  (cytoplasm)
   Genes: G_CUJ42885__46__1 [CUJ42885.1] or G_CUI46012__46__1 [CUI46012.1]

58. Enoyl-[acyl-carrier-protein] reductase (NADH) (n-C14:0), EC 2.3.1.-
   H+ + Trans-Tetradec-2-enoyl-[acyl-carrier protein] + Nicotinamide adenine dinucleotide - reduced → Nicotinamide adenine dinucleotide + Myristoyl-ACP (n-C14:0ACP)  (cytoplasm)
   Genes: G_CUJ18410__46__1 [CUJ18410.1]

59. Enoyl-[acyl-carrier-protein] reductase (NADPH) (n-C14:0), EC 2.3.1.86
   H+ + Trans-Tetradec-2-enoyl-[acyl-carrier protein] + Nicotinamide adenine dinucleotide phosphate - reduced → Nicotinamide adenine dinucleotide phosphate + Myristoyl-ACP (n-C14:0ACP)  (cytoplasm)
   Genes: G_CUJ18410__46__1 [CUJ18410.1]

60. Acyl-[acyl-carrier-protein] synthetase  (n-C8:0), EC 6.2.1.
   Octanoate (n-C8:0) + ATP + Acyl carrier protein → Diphosphate + Octanoyl-ACP (n-C8:0ACP) + AMP  (cytoplasm)
   Genes: G_CUI63777__46__1 [CUI63777.1] and G_CUJ12549__46__1 [CUJ12549.1]

61. 3-oxoacyl-[acyl-carrier-protein] synthase (n-C10:0), EC 2.3.1.86
   H+ + Octanoyl-ACP (n-C8:0ACP) + Malonyl-[acyl-carrier protein] → 3-Oxodecanoyl-[acyl-carrier protein] + CO2 + Acyl carrier protein  (cytoplasm)
   Genes: G_CUI63793__46__1 [CUI63793.1]

62. 3-oxoacyl-[acyl-carrier-protein] reductase (n-C10:0), EC 2.3.1.86, 2.3.1.-, 2.3.1.85, 1.1.1.100
   H+ + 3-Oxodecanoyl-[acyl-carrier protein] + Nicotinamide adenine dinucleotide phosphate - reduced ⇌ Nicotinamide adenine dinucleotide phosphate + (R)-3-Hydroxydecanoyl-[acyl-carrier protein]  (cytoplasm)
   Genes: G_CUI63758__46__1 [CUI63758.1] or G_CUJ42868__46__1 [CUJ42868.1]

63. 3-hydroxyacyl-[acyl-carrier-protein] dehydratase (n-C10:0), EC 2.3.1.85, 4.2.1.58, 4.2.1.60, 2.3.1.86, 4.2.1.61, 4.2.1.59, 2.3.1.-
   (R)-3-Hydroxydecanoyl-[acyl-carrier protein] → Trans-Dec-2-enoyl-[acyl-carrier protein] + H2O  (cytoplasm)
   Genes: G_CUJ42885__46__1 [CUJ42885.1] or G_CUI46012__46__1 [CUI46012.1]

64. Enoyl-[acyl-carrier-protein] reductase (NADPH) (n-C10:0), EC 2.3.1.86
   H+ + Trans-Dec-2-enoyl-[acyl-carrier protein] + Nicotinamide adenine dinucleotide phosphate - reduced → Nicotinamide adenine dinucleotide phosphate + Decanoyl-ACP (n-C10:0ACP)  (cytoplasm)
   Genes: G_CUJ18410__46__1 [CUJ18410.1]

65. Enoyl-[acyl-carrier-protein] reductase (NADH) (n-C10:0), EC 2.3.1.-
   H+ + Trans-Dec-2-enoyl-[acyl-carrier protein] + Nicotinamide adenine dinucleotide - reduced → Nicotinamide adenine dinucleotide + Decanoyl-ACP (n-C10:0ACP)  (cytoplasm)
   Genes: G_CUJ18410__46__1 [CUJ18410.1]

66. Acyl-[acyl-carrier-protein] synthetase  (n-C18:0), EC 6.2.1.20
   Octadecanoate (n-C18:0) + ATP + Acyl carrier protein → Diphosphate + Octadecanoyl-ACP (n-C18:0ACP) + AMP  (cytoplasm)
   Genes: G_CUI63777__46__1 [CUI63777.1]

67. Acyl-[acyl-carrier-protein] synthetase  (n-C12:0), EC 6.2.1.
   ATP + Dodecanoate (n-C12:0) + Acyl carrier protein → Diphosphate + Dodecanoyl-ACP (n-C12:0ACP) + AMP  (cytoplasm)
   Genes: G_CUI63777__46__1 [CUI63777.1]

68. Enoyl-[acyl-carrier-protein] reductase (NADH) (n-C12:0), EC 2.3.1.-
   H+ + Trans-Dodec-2-enoyl-[acyl-carrier protein] + Nicotinamide adenine dinucleotide - reduced → Nicotinamide adenine dinucleotide + Dodecanoyl-ACP (n-C12:0ACP)  (cytoplasm)
   Genes: G_CUJ18410__46__1 [CUJ18410.1]

69. Enoyl-[acyl-carrier-protein] reductase (NADPH) (n-C16:1), EC 1.3.1.10
   H+ + Trans-3-cis-9-palmitoleoyl-[acyl-carrier protein] + Nicotinamide adenine dinucleotide phosphate - reduced → Cis-hexadec-9-enoyl-[acyl-carrier protein] (n-C16:1) + Nicotinamide adenine dinucleotide phosphate  (cytoplasm)
   Genes: G_CUJ18410__46__1 [CUJ18410.1]

70. Fatty-acid-CoA ligase (octadecanoate transport via vectoral Co-A coupling)
   H+ [periplasm] + ATP [cytoplasm] + Octadecanoate (n-C18:0) [periplasm] + Coenzyme A [cytoplasm] → H+ [cytoplasm] + Diphosphate [cytoplasm] + Stearoyl-CoA (n-C18:0CoA) [cytoplasm] + AMP [cytoplasm]
   Genes: G_CUJ29229__46__1 [CUJ29229.1] or G_CUJ35523__46__1 [CUJ35523.1] or G_CUJ34210__46__1 [CUJ34210.1] or G_CUJ26558__46__1 [CUJ26558.1] or G_CUJ26794__46__1 [CUJ26794.1] or G_CUI36419__46__1 [CUI36419.1] or G_CUI37943__46__1 [CUI37943.1] or G_CUI49467__46__1 [CUI49467.1] or G_CUI54278__46__1 [CUI54278.1] or G_CUI72381__46__1 [CUI72381.1] or G_CUI76631__46__1 [CUI76631.1] or G_CUI77698__46__1 [CUI77698.1] or G_CUJ36646__46__1 [CUJ36646.1] or G_CUJ36646__46__1 [CUJ36646.1] or G_CUJ16767__46__1 [CUJ16767.1] or G_CUJ23319__46__1 [CUJ23319.1] or G_CUJ07265__46__1 [CUJ07265.1]

71. Fatty-acid-CoA thioesterase (octadecanoate), EC 3.1.2.2
   H2O + Stearoyl-CoA (n-C18:0CoA) → H+ + Octadecanoate (n-C18:0) + Coenzyme A  (cytoplasm)
   Genes: G_CUJ28222__46__1 [CUJ28222.1]

72. Undecaprenyl-diphosphatase
   Undecaprenyl diphosphate + H2O → H+ + Phosphate + Undecaprenyl phosphate  (cytoplasm)
   Genes: G_CUJ32370__46__1 [CUJ32370.1] or G_CUJ44061__46__1 [CUJ44061.1]

73. Undecaprenyl-diphosphatase (periplasm)
   Undecaprenyl diphosphate + H2O → H+ + Undecaprenyl phosphate + Phosphate  (periplasm)
   Genes: G_CUJ32370__46__1 [CUJ32370.1] or G_CUJ44061__46__1 [CUJ44061.1]

74. Fatty-acid-CoA ligase (octanoate transport via vectoral Co-A coupling)
   H+ [periplasm] + ATP [cytoplasm] + Octanoate (n-C8:0) [periplasm] + Coenzyme A [cytoplasm] → H+ [cytoplasm] + Octanoyl-CoA (n-C8:0CoA) [cytoplasm] + Diphosphate [cytoplasm] + AMP [cytoplasm]
   Genes: G_CUJ16767__46__1 [CUJ16767.1] or G_CUI77698__46__1 [CUI77698.1]

75. Fatty-acid-CoA ligase (hexanoate transport via vectoral Co-A coupling)
   H+ [periplasm] + ATP [cytoplasm] + Hexanoate (n-C6:0) [periplasm] + Coenzyme A [cytoplasm] → H+ [cytoplasm] + Diphosphate [cytoplasm] + Hexanoyl-CoA (n-C6:0CoA) [cytoplasm] + AMP [cytoplasm]
   Genes: G_CUJ16767__46__1 [CUJ16767.1] or G_CUI77698__46__1 [CUI77698.1]

76. Fatty-acid-CoA ligase (decanoate transport via vectoral Co-A coupling)
   H+ [periplasm] + ATP [cytoplasm] + Coenzyme A [cytoplasm] + Decanoate (n-C10:0) [periplasm] → H+ [cytoplasm] + Diphosphate [cytoplasm] + Decanoyl-CoA (n-C10:0CoA) [cytoplasm] + AMP [cytoplasm]
   Genes: G_CUJ16767__46__1 [CUJ16767.1] or G_CUI77698__46__1 [CUI77698.1]

77. Fatty-acid-CoA thioesterase (decanoate), EC 3.1.2.2
   H2O + Decanoyl-CoA (n-C10:0CoA) → Decanoate (n-C10:0) + H+ + Coenzyme A  (cytoplasm)
   Genes: G_CUI43099__46__1 [CUI43099.1]

78. Fatty-acid-CoA ligase (dodecanoate transport via vectoral Co-A coupling)
   H+ [periplasm] + ATP [cytoplasm] + Dodecanoate (n-C12:0) [periplasm] + Coenzyme A [cytoplasm] → H+ [cytoplasm] + Dodecanoyl-CoA (n-C12:0CoA) [cytoplasm] + Diphosphate [cytoplasm] + AMP [cytoplasm]
   Genes: G_CUJ16767__46__1 [CUJ16767.1] or G_CUI77698__46__1 [CUI77698.1]

79. Fatty-acid-CoA thioesterase (dodecanoate), EC 3.1.2.2
   Dodecanoyl-CoA (n-C12:0CoA) + H2O → H+ + Dodecanoate (n-C12:0) + Coenzyme A  (cytoplasm)

80. D-alanine-D-alanine ligase (reversible), EC 6.3.2.4
   ATP + 2 D-Alanine ⇌ H+ + ADP + Phosphate + D-Alanyl-D-alanine  (cytoplasm)
   Genes: G_CUJ29550__46__1 [CUJ29550.1]

81. Fatty-acid-CoA ligase (octadecenoate transport via vectoral Co-A coupling)
   Octadecenoate (n-C18:1) [periplasm] + H+ [periplasm] + ATP [cytoplasm] + Coenzyme A [cytoplasm] → H+ [cytoplasm] + Octadecenoyl-CoA (n-C18:1CoA) [cytoplasm] + Diphosphate [cytoplasm] + AMP [cytoplasm]
   Genes: G_CUJ16767__46__1 [CUJ16767.1] or G_CUI77698__46__1 [CUI77698.1]

82. Fatty-acid-CoA ligase (tetradecenoate transport via vectoral Co-A coupling)
   H+ [periplasm] + ATP [cytoplasm] + Tetradecenoate (n-C14:1) [periplasm] + Coenzyme A [cytoplasm] → H+ [cytoplasm] + Tetradecenoyl-CoA (n-C14:1CoA) [cytoplasm] + Diphosphate [cytoplasm] + AMP [cytoplasm]
   Genes: G_CUJ16767__46__1 [CUJ16767.1] or G_CUI77698__46__1 [CUI77698.1]

83. Fatty-acid-CoA ligase (hexadecenoate transport via vectoral Co-A coupling)
   H+ [periplasm] + ATP [cytoplasm] + Coenzyme A [cytoplasm] + Hexadecenoate (n-C16:1) [periplasm] → H+ [cytoplasm] + Hexadecenoyl-CoA (n-C16:1CoA) [cytoplasm] + Diphosphate [cytoplasm] + AMP [cytoplasm]
   Genes: G_CUJ16767__46__1 [CUJ16767.1] or G_CUI77698__46__1 [CUI77698.1]

84. Fatty-acid-CoA thioesterase (hexadecenoate)
   Hexadecenoyl-CoA (n-C16:1CoA) + H2O → H+ + Hexadecenoate (n-C16:1) + Coenzyme A  (cytoplasm)
   Genes: G_CUJ02535__46__1 [CUJ02535.1]

85. 3-oxoacyl-[acyl-carrier-protein] synthase (n-C12:1), EC 2.3.1.41
   H+ + Malonyl-[acyl-carrier protein] + Cis-dec-3-enoyl-[acyl-carrier protein] (n-C10:1) → 3-oxo-cis-dodec-5-enoyl-[acyl-carrier protein] + CO2 + Acyl carrier protein  (cytoplasm)
   Genes: G_CUJ42858__46__1 [CUJ42858.1] or G_CUJ42922__46__1 [CUJ42922.1] or G_CUJ09716__46__1 [CUJ09716.1]

86. 3-oxoacyl-[acyl-carrier-protein] reductase (n-C12:1), EC 1.1.1.100
   3-oxo-cis-dodec-5-enoyl-[acyl-carrier protein] + H+ + Nicotinamide adenine dinucleotide phosphate - reduced → Nicotinamide adenine dinucleotide phosphate + (R)-3-hydroxy-cis-dodec-5-enoyl-[acyl-carrier protein]  (cytoplasm)
   Genes: G_CUI63758__46__1 [CUI63758.1] or G_CUJ42868__46__1 [CUJ42868.1]

87. 3-hydroxyacyl-[acyl-carrier-protein] dehydratase (n-C12:1), EC 4.2.1.61
   (R)-3-hydroxy-cis-dodec-5-enoyl-[acyl-carrier protein] → Trans-3-cis-5-dodecenoyl-[acyl-carrier protein] + H2O  (cytoplasm)
   Genes: G_CUI46012__46__1 [CUI46012.1]

88. Enoyl-[acyl-carrier-protein] reductase (NADPH) (n-C12:1), EC 1.3.1.10
   H+ + Trans-3-cis-5-dodecenoyl-[acyl-carrier protein] + Nicotinamide adenine dinucleotide phosphate - reduced → Nicotinamide adenine dinucleotide phosphate + Cis-dodec-5-enoyl-[acyl-carrier protein] (n-C12:1)  (cytoplasm)
   Genes: G_CUJ18410__46__1 [CUJ18410.1]

89. 3-oxoacyl-[acyl-carrier-protein] synthase (n-C14:1), EC 2.3.1.41
   H+ + Cis-dodec-5-enoyl-[acyl-carrier protein] (n-C12:1) + Malonyl-[acyl-carrier protein] → CO2 + 3-oxo-cis-myristol-7-eoyl-[acyl-carrier protein] + Acyl carrier protein  (cytoplasm)
   Genes: G_CUJ42858__46__1 [CUJ42858.1] or G_CUJ42922__46__1 [CUJ42922.1] or G_CUJ09716__46__1 [CUJ09716.1]

90. 3-oxoacyl-[acyl-carrier-protein] reductase (n-C14:1), EC 1.1.1.100
   H+ + Nicotinamide adenine dinucleotide phosphate - reduced + 3-oxo-cis-myristol-7-eoyl-[acyl-carrier protein] → Nicotinamide adenine dinucleotide phosphate + (R)-3-hydroxy-cis-myristol-7-eoyl-[acyl-carrier protein]  (cytoplasm)
   Genes: G_CUI63758__46__1 [CUI63758.1] or G_CUJ42868__46__1 [CUJ42868.1]

91. 3-hydroxyacyl-[acyl-carrier-protein] dehydratase (n-C14:1), EC 4.2.1.61
   (R)-3-hydroxy-cis-myristol-7-eoyl-[acyl-carrier protein] → Trans-3-cis-7-myristoleoyl-[acyl-carrier protein] + H2O  (cytoplasm)
   Genes: G_CUI46012__46__1 [CUI46012.1]

92. Enoyl-[acyl-carrier-protein] reductase (NADPH) (n-C14:1), EC 1.3.1.10
   H+ + Trans-3-cis-7-myristoleoyl-[acyl-carrier protein] + Nicotinamide adenine dinucleotide phosphate - reduced → Cis-tetradec-7-enoyl-[acyl-carrier protein] (n-C14:1) + Nicotinamide adenine dinucleotide phosphate  (cytoplasm)
   Genes: G_CUJ18410__46__1 [CUJ18410.1]

93. Enoyl-[acyl-carrier-protein] reductase (NADH) (n-C14:1), EC 1.3.1.9
   H+ + Trans-3-cis-7-myristoleoyl-[acyl-carrier protein] + Nicotinamide adenine dinucleotide - reduced → Nicotinamide adenine dinucleotide + Cis-tetradec-7-enoyl-[acyl-carrier protein] (n-C14:1)  (cytoplasm)
   Genes: G_CUJ14188__46__1 [CUJ14188.1] or G_CUI42947__46__1 [CUI42947.1] or G_CUJ18410__46__1 [CUJ18410.1]

94. Enoyl-[acyl-carrier-protein] reductase (NADH) (n-C12:1), EC 1.3.1.9
   H+ + Trans-3-cis-5-dodecenoyl-[acyl-carrier protein] + Nicotinamide adenine dinucleotide - reduced → Nicotinamide adenine dinucleotide + Cis-dodec-5-enoyl-[acyl-carrier protein] (n-C12:1)  (cytoplasm)
   Genes: G_CUJ14188__46__1 [CUJ14188.1] or G_CUI42947__46__1 [CUI42947.1] or G_CUJ18410__46__1 [CUJ18410.1]

95. 3-oxoacyl-[acyl-carrier-protein] reductase (n-C4:0), EC 1.1.1.100
   H+ + Acetoacetyl-ACP + Nicotinamide adenine dinucleotide phosphate - reduced ⇌ Nicotinamide adenine dinucleotide phosphate + (3R)-3-Hydroxyacyl-[acyl-carrier protein]  (cytoplasm)
   Genes: G_CUI63758__46__1 [CUI63758.1] or G_CUJ42868__46__1 [CUJ42868.1]

96. 3-hydroxyacyl-[acyl-carrier-protein] dehydratase (n-C4:0), EC 4.2.1.58
   (3R)-3-Hydroxyacyl-[acyl-carrier protein] → H2O + But-2-enoyl-[acyl-carrier protein]  (cytoplasm)
   Genes: G_CUI46012__46__1 [CUI46012.1]

97. Enoyl-[acyl-carrier-protein] reductase (NADPH) (n-C4:0), EC 2.3.1.86
   H+ + Nicotinamide adenine dinucleotide phosphate - reduced + But-2-enoyl-[acyl-carrier protein] → Butyryl-ACP (n-C4:0ACP) + Nicotinamide adenine dinucleotide phosphate  (cytoplasm)
   Genes: G_CUJ18410__46__1 [CUJ18410.1]

98. 3-oxoacyl-[acyl-carrier-protein] synthase (n-C6:0), EC 2.3.1.86
   H+ + Butyryl-ACP (n-C4:0ACP) + Malonyl-[acyl-carrier protein] → 3-Oxohexanoyl-[acyl-carrier protein] + CO2 + Acyl carrier protein  (cytoplasm)
   Genes: G_CUI63793__46__1 [CUI63793.1]

99. 3-oxoacyl-[acyl-carrier-protein] reductase (n-C6:0), EC 2.3.1.86, 2.3.1.-, 2.3.1.85, 1.1.1.100
   3-Oxohexanoyl-[acyl-carrier protein] + H+ + Nicotinamide adenine dinucleotide phosphate - reduced ⇌ Nicotinamide adenine dinucleotide phosphate + (R)-3-Hydroxyhexanoyl-[acyl-carrier protein]  (cytoplasm)
   Genes: G_CUI63758__46__1 [CUI63758.1] or G_CUJ42868__46__1 [CUJ42868.1]

100. 3-hydroxyacyl-[acyl-carrier-protein] dehydratase (n-C6:0), EC 2.3.1.85, 4.2.1.58, 2.3.1.86, 4.2.1.59, 2.3.1.-
   (R)-3-Hydroxyhexanoyl-[acyl-carrier protein] → Trans-Hex-2-enoyl-[acyl-carrier protein] + H2O  (cytoplasm)
   Genes: G_CUJ42885__46__1 [CUJ42885.1] or G_CUI46012__46__1 [CUI46012.1]

101. Enoyl-[acyl-carrier-protein] reductase (NADPH) (n-C6:0), EC 2.3.1.86
   H+ + Trans-Hex-2-enoyl-[acyl-carrier protein] + Nicotinamide adenine dinucleotide phosphate - reduced → Hexanoyl-ACP (n-C6:0ACP) + Nicotinamide adenine dinucleotide phosphate  (cytoplasm)
   Genes: G_CUJ18410__46__1 [CUJ18410.1]

102. 3-oxoacyl-[acyl-carrier-protein] synthase (n-C8:0), EC 2.3.1.86
   H+ + Hexanoyl-ACP (n-C6:0ACP) + Malonyl-[acyl-carrier protein] → CO2 + 3-Oxooctanoyl-[acyl-carrier protein] + Acyl carrier protein  (cytoplasm)
   Genes: G_CUI63793__46__1 [CUI63793.1]

103. 3-oxoacyl-[acyl-carrier-protein] reductase (n-C8:0), EC 2.3.1.86, 2.3.1.-, 2.3.1.85, 1.1.1.100
   H+ + Nicotinamide adenine dinucleotide phosphate - reduced + 3-Oxooctanoyl-[acyl-carrier protein] ⇌ (R)-3-Hydroxyoctanoyl-[acyl-carrier protein] + Nicotinamide adenine dinucleotide phosphate  (cytoplasm)
   Genes: G_CUI63758__46__1 [CUI63758.1] or G_CUJ42868__46__1 [CUJ42868.1]

104. 3-hydroxyacyl-[acyl-carrier-protein] dehydratase (n-C8:0), EC 2.3.1.85, 4.2.1.58, 2.3.1.86, 4.2.1.61, 4.2.1.59, 2.3.1.-
   (R)-3-Hydroxyoctanoyl-[acyl-carrier protein] → Trans-Oct-2-enoyl-[acyl-carrier protein] + H2O  (cytoplasm)
   Genes: G_CUI46012__46__1 [CUI46012.1]

105. Enoyl-[acyl-carrier-protein] reductase (NADPH) (n-C8:0), EC 2.3.1.86
   H+ + Trans-Oct-2-enoyl-[acyl-carrier protein] + Nicotinamide adenine dinucleotide phosphate - reduced → Nicotinamide adenine dinucleotide phosphate + Octanoyl-ACP (n-C8:0ACP)  (cytoplasm)
   Genes: G_CUJ18410__46__1 [CUJ18410.1]

106. Enoyl-[acyl-carrier-protein] reductase (NADH) (n-C8:0), EC 2.3.1.-
   H+ + Trans-Oct-2-enoyl-[acyl-carrier protein] + Nicotinamide adenine dinucleotide - reduced → Nicotinamide adenine dinucleotide + Octanoyl-ACP (n-C8:0ACP)  (cytoplasm)
   Genes: G_CUJ18410__46__1 [CUJ18410.1]

107. Enoyl-[acyl-carrier-protein] reductase (NADH) (n-C6:0), EC 2.3.1.-
   H+ + Trans-Hex-2-enoyl-[acyl-carrier protein] + Nicotinamide adenine dinucleotide - reduced → Hexanoyl-ACP (n-C6:0ACP) + Nicotinamide adenine dinucleotide  (cytoplasm)
   Genes: G_CUJ18410__46__1 [CUJ18410.1]

108. Enoyl-[acyl-carrier-protein] reductase (NADH) (n-C4:0), EC 2.3.1.-
   H+ + But-2-enoyl-[acyl-carrier protein] + Nicotinamide adenine dinucleotide - reduced → Nicotinamide adenine dinucleotide + Butyryl-ACP (n-C4:0ACP)  (cytoplasm)
   Genes: G_CUJ18410__46__1 [CUJ18410.1]

109. ?-D-xyloside xylohydrolase
   Isoprimeverose + H2O → D-Glucose + D-Xylose  (cytoplasm)
   Genes: G_CUJ29187__46__1 [CUJ29187.1]

110. Glucose-1-phosphate thymidylyltransferase, EC 2.7.7.24
   H+ + DTTP + D-Glucose 1-phosphate → Diphosphate + DTDPglucose  (cytoplasm)
   Genes: G_CUJ28581__46__1 [CUJ28581.1]

111. DTDP-4-dehydrorhamnose reductase, EC 1.1.1.133
   H+ + Nicotinamide adenine dinucleotide phosphate - reduced + DTDP-4-dehydro-6-deoxy-L-mannose → Nicotinamide adenine dinucleotide phosphate + DTDP-L-rhamnose  (cytoplasm)
   Genes: G_CUJ38668__46__1 [CUJ38668.1]

112. Glutamine-fructose-6-phosphate transaminase, EC 2.6.1.16
   L-Glutamine + D-Fructose 6-phosphate → L-Glutamate + D-Glucosamine 6-phosphate  (cytoplasm)
   Genes: G_CUI89525__46__1 [CUI89525.1]

113. Glutamate racemase, EC 5.1.1.3
   D-Glutamate ⇌ L-Glutamate  (cytoplasm)
   Genes: G_CUJ49233__46__1 [CUJ49233.1]

Genes: G_CUJ16049__46__1, G_CUI89619__46__1, G_CUI52529__46__1, G_CUI90394__46__1, G_CUI66370__46__1, G_CUI77353__46__1, G_CUI63777__46__1, G_CUJ29632__46__1, G_CUJ29580__46__1, G_CUJ45420__46__1, G_CUJ29646__46__1, G_CUJ29566__46__1, G_CUI77338__46__1, G_CUI77311__46__1, G_CUJ29217__46__1, G_CUJ44215__46__1, G_CUI89583__46__1, G_CUI41528__46__1, G_CUI85416__46__1, G_CUI85432__46__1, G_CUJ29229__46__1, G_CUJ35523__46__1, G_CUJ34210__46__1, G_CUJ26558__46__1, G_CUJ26794__46__1, G_CUI36419__46__1, G_CUI37943__46__1, G_CUI49467__46__1, G_CUI54278__46__1, G_CUI72381__46__1, G_CUI76631__46__1, G_CUI77698__46__1, G_CUJ36646__46__1, G_CUJ16767__46__1, G_CUJ23319__46__1, G_CUJ07265__46__1, G_CUJ32370__46__1, G_CUJ44061__46__1, G_CUJ02535__46__1, G_CUJ29550__46__1, G_CUI67940__46__1, G_CUJ12549__46__1, G_CUJ42858__46__1, G_CUJ42922__46__1, G_CUJ09716__46__1, G_CUJ18410__46__1, G_CUJ14188__46__1, G_CUI42947__46__1, G_CUI63758__46__1, G_CUJ42868__46__1, G_CUI46012__46__1, G_CUJ36140__46__1, G_CUJ18429__46__1, G_CUI63793__46__1, G_CUJ42885__46__1, G_CUJ29187__46__1, G_CUI77283__46__1, G_CUI43099__46__1, G_CUJ29618__46__1, G_CUJ40374__46__1, G_CUJ28581__46__1, G_CUJ38668__46__1, G_CUI77298__46__1, G_CUJ28222__46__1, G_CUI89525__46__1, G_CUJ49233__46__1

Subsystem: Cell Envelope Biosynthesis